One subsystem of GCA_010669225.1 (dienerlab/2026_strain_course), a genome-scale metabolic model of an organism or community that the file does not name: 6 reactions and 4 genes.

- Glucose-1-phosphate <=> D-glucose-6-phosphate in the cytosol. alpha-D-Glucose 1-phosphate 1,6-phosphomutase (EC 5.4.2.2), encoded by CP048627_1_2119.
- Ribose 1-phosphate <=> ribose-5-phosphate in the cytosol. D-Ribose 1,5-phosphomutase (EC 5.4.2.7), encoded by CP048627_1_2119 or CP048627_1_517.
- NAD + L-Inositol <=> H+ + NADH + 2-Inosose in the cytosol. myo-Inositol:NAD+ 2-oxidoreductase (EC 1.1.1.18), encoded by CP048627_1_46 or CP048627_1_50.
- alpha-D-Hexose 1-phosphate <=> alpha-D-Hexose 6-phosphate in the cytosol. alpha-D-Hexose 1-phosphate 1,6-phosphomutase (EC 5.4.2.2), encoded by CP048627_1_2119.
- Glucose-1-phosphate <=> beta-D-Glucose 6-phosphate in the cytosol. alpha-D-glucose 1,6-phosphomutase (EC 5.4.2.2), encoded by CP048627_1_2119.
- Ribose 1-phosphate <=> alpha-D-Ribose 5-phosphate in the cytosol. D-Ribose 1,5-phosphomutase (EC 5.4.2.7), encoded by CP048627_1_2119 or CP048627_1_517.

Genes: CP048627_1_2119, CP048627_1_517, CP048627_1_46, CP048627_1_50

Subsystem: streptomycin biosynthesis